beta-Alanine metabolism in Listeria innocua Clip11262
Subsystem of Listeria innocua Clip11262 (ModelSEED/ProjectNotebooks), a genome-scale metabolic model of Listeria innocua Clip11262. It holds 3 reactions and 3 genes.
The model file names no subsystems; reactions are grouped by the subsystem or pathway that their identifiers have in BiGG, VMH, KEGG or MetaCyc, so a group may be only a fragment of its pathway.

- 3-Oxopropanoate + NAD + CoA <=> NADH + CO2 + Acetyl-CoA in the cytosol. 3-Oxopropanoate:NAD+ oxidoreductase (decarboxylating, (EC 1.2.1.18, 1.2.1.27), encoded by peg_399.
- H+ + L-Aspartate => beta-Alanine + CO2 in the cytosol. L-Aspartate 1-carboxy-lyase (EC 4.1.1.11, 4.1.1.15), encoded by peg_2001.
- beta-Alanine + ATP + Pantoate => PPi + AMP + PAN in the cytosol. (R)-Pantoate:beta-alanine ligase (AMP-forming) (EC 6.3.2.1), encoded by peg_2002.